De Novo Triacylglycerol Biosynthesis TG(8:0/8:0/i-21:0) (SMP0106504, PW107545)

Organism: Rattus norvegicus
Category: Metabolic

Description:
A triglyceride (TG, triacylglycerol, TAG, or triacylglyceride) is an ester derived from glycerol and three fatty acids. Triglycerides are the main constituents of body fat in humans and other animals, as well as vegetable fat. They are also present in the blood to enable the bidirectional transference of adipose fat and blood glucose from the liver, and are a major component of human skin oils (Wikipedia). De novo biosynthesis of triglycerides is also known as the phosphatidic acid pathway, and it is mainly associated with the liver and adipose tissue. All membrane-localized enzymes are coloured dark green in the image. First, dihydroxyacetone phosphate (or glycerone phosphate) from glycolysis is used by the cytosolic enzyme glycerol-3-phosphate dehydrogenase [NAD(+)] to synthesize sn-glycerol 3-phosphate. Second, the mitochondrial outer membrane enzyme glycerol-3-phosphate acyltransferase esterifies an acyl-group to the sn-1 position of sn-glycerol 3-phosphate to form 1-acyl-sn-glycerol 3-phosphate (lysophosphatidic acid or LPA). The next three steps are localized to the endoplasmic reticulum membrane. The enzyme 1-acyl-sn-glycerol-3-phosphate acyltransferase converts LPA into phosphatidic acid (1,2-diacyl-sn-glycerol 3-phosphate) by esterifying an acyl-group to the sn-2 position of the glycerol backbone. Next, magnesium-dependent phosphatidate phosphatase catalyzes the conversion of phosphatidic acid into diacylglycerol. Last, the enzyme diacylglycerol O-acyltransferase synthesizes triacylglycerol from diacylglycerol and a fatty acyl-CoA.

Proteins:
Glycerol-3-phosphate dehydrogenase [NAD(+)] (Gpd1l, D3ZAP9); Glycerol-3-phosphate acyltransferase 2, mitochondrial (Gpat2, D3ZI76); 1-acylglycerol-3-phosphate O-acyltransferase 1; Lipin 2; Diacylglycerol O-acyltransferase 1 (Dgat1, Q9ERM3)

Metabolites:
Coenzyme A; DG(8:0/8:0/0:0); Dihydroxyacetone phosphate; Glycerol 3-phosphate; Hydrogen Ion; Isoheneicosanoyl-CoA; LPA(8:0/0:0); NAD; NADH; Octanoyl-CoA; PA(8:0/8:0); Phosphate; TG(8:0/8:0/i-21:0); Water

Reactions:
1. NADH + Dihydroxyacetone phosphate + Hydrogen Ion => NAD + Glycerol 3-phosphate; enzyme: Glycerol-3-phosphate dehydrogenase [NAD(+)], cytoplasmic (Gpd1l)
2. Octanoyl-CoA + Glycerol 3-phosphate => Coenzyme A + LPA(8:0/0:0); enzyme: Glycerol-3-phosphate acyltransferase 2, mitochondrial (Gpat2)
3. Transport: LPA(8:0/0:0) [Mitochondrial Outer Membrane] => LPA(8:0/0:0) [Endoplasmic Reticulum Membrane]
4. LPA(8:0/0:0) + Octanoyl-CoA => Coenzyme A + PA(8:0/8:0); enzyme: 1-acylglycerol-3-phosphate O-acyltransferase 1
5. PA(8:0/8:0) + Water => DG(8:0/8:0/0:0) + Phosphate; enzyme: Lipin 2
6. Isoheneicosanoyl-CoA + DG(8:0/8:0/0:0) => Coenzyme A + TG(8:0/8:0/i-21:0); enzyme: Diacylglycerol O-acyltransferase (Dgat1)

Linked pathways:
Glycolysis via Dihydroxyacetone phosphate